UMP biosynthesis III in an organism or community that the file does not name
Subsystem of SGB_010 (petemeng/metagenomics-best-practices), a genome-scale metabolic model of an organism or community that the file does not name. It holds 8 reactions and 8 genes.

reaction | equation | compartment | EC | gene rule | PMID
rxn00414_c0: hydrogen-carbonate:L-glutamine amido-ligase (ADP-forming, carbamate-phosphorylating) | H2O + 2 ATP + L-Glutamine + H2CO3 → Phosphate + 2 H+ + 2 ADP + L-Glutamate + Carbamoylphosphate | cytosol | 6.3.5.5 | SGB_010__k141_30050_93 and (SGB_010__k141_52250_14 or SGB_010__k141_52250_19) | -
rxn01018_c0: Carbamoyl-phosphate:L-aspartate carbamoyltransferase | L-Aspartate + Carbamoylphosphate ⇌ Phosphate + H+ + N-Carbamoyl-L-aspartate | cytosol | 2.1.3.2 | SGB_010__k141_19177_135 | -
rxn01465_c0: (S)-Dihydroorotate amidohydrolase | H2O + S-Dihydroorotate ⇌ H+ + N-Carbamoyl-L-aspartate | cytosol | 3.5.2.3 | SGB_010__k141_55803_29 | -
rxn01361_c0: (S)-dihydroorotate:NAD+ oxidoreductase | NAD + S-Dihydroorotate → H+ + NADH + Orotate | cytosol | 1.3.1.14 | SGB_010__k141_4887_62 | -
rxn01362_c0: Orotidine-5'-phosphate:diphosphate phospho-alpha-D-ribosyl-transferase | PRPP + Orotate → PPi + H+ + Orotidylic acid | cytosol | 2.4.2.10 | SGB_010__k141_19177_118 | -
rxn00710_c0: orotidine-5'-phosphate carboxy-lyase (UMP-forming) | H+ + Orotidylic acid → CO2 + UMP | cytosol | 4.1.1.23 | SGB_010__k141_34457_38 | -
rxn07456_c0: rxn07456 | NH3 + 2 ATP + H2CO3 → Phosphate + 2 H+ + 2 ADP + Carbamoylphosphate | cytosol | 6.3.5.5 | SGB_010__k141_30050_93 and (SGB_010__k141_52250_14 or SGB_010__k141_52250_19) | -
rxn11759_c0: 5-fluorouridine monophosphate:diphosphate phospho-alpha-D-ribosyl-transferase | PRPP + 5-FU → PPi + 5-Fluorouridine monophosphate | cytosol | 2.4.2.10 | SGB_010__k141_19177_118 | -

Genes: SGB_010__k141_30050_93, SGB_010__k141_52250_14, SGB_010__k141_52250_19, SGB_010__k141_34457_38, SGB_010__k141_19177_135, SGB_010__k141_4887_62, SGB_010__k141_19177_118, SGB_010__k141_55803_29